One subsystem of Lactobacillus reuteri strain 111f (Tjmoutinho/Lactobacillus), a genome-scale metabolic model of Limosilactobacillus reuteri: 3 reactions and 2 genes.
The model file names no subsystems; reactions are grouped by the subsystem or pathway that their identifiers have in BiGG, VMH, KEGG or MetaCyc, so a group may be only a fragment of its pathway.

- H2O + Inositol 1-phosphate -> Phosphate + L-Inositol in the cytosol. 1D-myo-Inositol 1-phosphate phosphohydrolase (EC 3.1.3.25), encoded by 1598_._334_._peg_._302.
- H2O + Inositol 4-phosphate -> Phosphate + L-Inositol in the cytosol. 1D-myo-Inositol 4-phosphate phosphohydrolase (EC 3.1.3.25), encoded by 1598_._334_._peg_._302.
- H2O + DKDI -> H+ + 5-Deoxy glucuronic acid in the cytosol. 3D-(3,5/4)-Trihydroxycyclohexane-1,2-dione acylhydrolase (decyclizing) (EC 3.7.1.-, 3.7.1.22), encoded by 1598_._334_._peg_._1716.

Subsystem: Inositol phosphate metabolism